Path2Models BMID000000140290: Glycine, serine and threonine metabolism
Organism: Zobellia galactanivorans (strain DSM 12802 / CIP 106680 / NCIMB 13871 / Dsij)
29 reactions and 38 genes.
The model assigns no subsystems; reactions are grouped by the KEGG pathway of their KEGG reaction, so a group may be only a fragment of its pathway. Arrows are two-way because the pipeline did not curate directions.

reaction | equation | compartment | EC | gene rule | PMID
L-serine hydro-lyase (adding homocysteine; L-cystathionine-forming) | H2O + L-cystathionine dizwitterion ⇌ homocysteine zwitterion + L-serine | intracellular | 4.2.1.22 | zobellia_2590 or zobellia_4054 | -
Trimethylaminoacetate:L-homosysteine S-methyltransferase | homocysteine zwitterion + betaine ⇌ N,N-dimethylglycine zwitterion + L-methionine zwitterion | intracellular | 2.1.1.5 | zobellia_122 or zobellia_836 or zobellia_837 | -
5,10-Methylenetetrahydrofolate:glycine hydroxymethyltransferase | (6R)-5,10-methylenetetrahydrofolate + H2O + glycine ⇌ L-serine + (6S)-5,6,7,8-tetrahydrofolate | intracellular | 2.1.2.1 | zobellia_4742 or zobellia_476 | -
L-serine ammonia-lyase | NH4(+) + pyruvate ⇌ L-serine | intracellular | 4.2.1.13, 4.3.1.15, 4.3.1.17, 4.3.1.19 | zobellia_3544 or zobellia_4709 or zobellia_2564 or zobellia_4566 | -
CDP-diacylglycerol:L-serine 3-phosphatidyltransferase | H(+) + CMP + 3-sn-phosphatidyl-L-serine ⇌ a CDP-diacylglycerol + L-serine | intracellular | 2.7.8.8 | zobellia_2950 | -
L-serine hydro-lyase [adding 1-C-(indol-3-yl)glycerol 3-phosphate; L-tryptophan and glyceraldehyde-3-phosphate-forming] | H2O + D-glyceraldehyde 3-phosphate + L-tryptophan zwitterion ⇌ L-serine + (1S,2R)-1-C-(indol-3-yl)glycerol 3-phosphate(2-) | intracellular | 4.2.1.20 | zobellia_3955 or zobellia_672 or zobellia_673 | -
L-serine hydro-lyase (adding hydrogen sulfide, L-cysteine-forming) | H2O + L-cysteine zwitterion ⇌ H(+) + L-serine + hydrogen sulfide | intracellular | 4.2.1.22, 4.4.1.1 | zobellia_2590 or zobellia_4054 | -
L-Serine:glyoxylate aminotransferase | L-serine + glyoxylate ⇌ glycine + 3-hydroxypyruvate | intracellular | 2.6.1.45 | zobellia_4742 | -
L-Allothreonine acetaldehyde-lyase | glycine + acetaldehyde ⇌ L-allothreonine zwitterion | intracellular | 4.1.2.48, 4.1.2.49, 4.1.2.5 | zobellia_4048 | -
L-threonine acetaldehyde-lyase (glycine-forming) | glycine + acetaldehyde ⇌ L-threonine zwitterion | intracellular | 4.1.2.48, 4.1.2.5 | zobellia_4048 | -
L-threonine ammonia-lyase (2-oxobutanoate-forming) | NH4(+) + 2-oxobutanoate ⇌ L-threonine zwitterion | intracellular | 4.3.1.19 | zobellia_2564 or zobellia_4566 | -
O-phospho-L-homoserine phosphate-lyase (adding water;L-threonine-forming) | O-phosphonato-L-homoserine(2-) + H2O ⇌ L-threonine zwitterion + phosphate | intracellular | 4.2.3.1, 4.2.99.2 | zobellia_1622 or zobellia_474 | -
Acetyl-CoA:glycine C-acetyltransferase | H(+) + CoA + L-2-amino-3-oxobutanoate ⇌ acetyl-CoA(4-) + glycine | intracellular | 2.3.1.29, 2.3.1.37 | zobellia_1581 or zobellia_3008 or zobellia_4055 | -
glycine:lipoylprotein oxidoreductase (decarboxylating and acceptor-aminomethylating) | CO(2) + S(8)-aminomethyldihydrolipoylprotein ⇌ glycine + lipoylprotein | intracellular | 1.4.4.2 | zobellia_2467 | -
dihydrolipoylprotein:NAD+ oxidoreductase | H(+) + NADH(2-) + lipoylprotein ⇌ dihydrolipoylprotein + NAD(+) | intracellular | 1.8.1.4 | zobellia_4607 or zobellia_523 | -
S-aminomethyldihydrolipoylprotein:(6S)-tetrahydrofolate aminomethyltransferase (ammonia-forming) | NH4(+) + dihydrolipoylprotein + (6R)-5,10-methylenetetrahydrofolate ⇌ (6S)-5,6,7,8-tetrahydrofolate + S(8)-aminomethyldihydrolipoylprotein | intracellular | 2.1.2.10 | zobellia_476 or zobellia_4742 | -
3-Phospho-D-glycerate:NAD+ 2-oxidoreductase | H(+) + NADH(2-) + 3-phospho-hydroxypyruvate ⇌ 3-phospho-D-glycerate + NAD(+) | intracellular | 1.1.1.95 | zobellia_2125 or zobellia_34 or zobellia_4115 | -
2-Phospho-D-glycerate 2,3-phosphomutase | 3-phospho-D-glycerate ⇌ 2-phospho-D-glycerate | intracellular | 5.4.2.1, 5.4.2.4 | zobellia_3867 or zobellia_738 | -
ATP:(R)-glycerate 3-phosphotransferase | H(+) + 3-phospho-D-glycerate + ADP ⇌ D-glycerate + ATP | intracellular | 2.7.1.31 | zobellia_2229 | -
D-Glycerate:NAD+ 2-oxidoreductase | H(+) + NADH(2-) + 3-hydroxypyruvate ⇌ D-glycerate + NAD(+) | intracellular | 1.1.1.26, 1.1.1.29, 1.1.1.79, 1.1.1.81 | zobellia_4160 | -
D-Glycerate:NADP+ 2-oxidoreductase | H(+) + 3-hydroxypyruvate + NADPH ⇌ D-glycerate + NADP(+) | intracellular | 1.1.1.79, 1.1.1.81, 1.1.1.92 | zobellia_4160 | -
L-Aspartate-4-semialdehyde:NADP+ oxidoreductase (phosphorylating) | H(+) + 4-phosphonato-L-aspartic acid(2-) + NADPH ⇌ L-aspartate 4-semialdehyde + NADP(+) + phosphate | intracellular | 1.2.1.11 | zobellia_1523 | -
L-Homoserine:NAD+ oxidoreductase | H(+) + NADH(2-) + L-aspartate 4-semialdehyde ⇌ L-homoserine zwitterion + NAD(+) | intracellular | 1.1.1.3 | zobellia_472 | -
ATP:L-homoserine O-phosphotransferase | H(+) + O-phosphonato-L-homoserine(2-) + ADP ⇌ ATP + L-homoserine zwitterion | intracellular | 2.7.1.39 | zobellia_473 | -
L-homoserine:NADP+ oxidoreductase | H(+) + L-aspartate 4-semialdehyde + NADPH ⇌ L-homoserine zwitterion + NADP(+) | intracellular | 1.1.1.3 | zobellia_472 | -
ATP:L-aspartate 4-phosphotransferase | ATP + L-aspartate(1-) ⇌ 4-phosphonato-L-aspartic acid(2-) + ADP | intracellular | 2.7.2.4 | zobellia_2119 or zobellia_472 | -
3-Phosphoserine:2-oxoglutarate aminotransferase | 2-oxoglutarate + O-phospho-L-serine ⇌ 3-phospho-hydroxypyruvate + L-glutamate | intracellular | 2.6.1.52 | zobellia_4116 | -
aminoacetone:oxygen oxidoreductase(deaminating) | NH4(+) + hydrogen peroxide + methylglyoxal ⇌ ammonioacetone + H2O + dioxygen | intracellular | 1.4.3.21, 1.4.3.4 | zobellia_1209 | -
L-2,4-diaminobutanoate carboxy-lyase | H(+) + L-2,4-diazaniumylbutyrate ⇌ CO(2) + propane-1,3-diamine | intracellular | 4.1.1.86 | zobellia_4235 | -

Genes: zobellia_3867, zobellia_738, zobellia_2229, zobellia_2125, zobellia_34, zobellia_4115, zobellia_2590, zobellia_4054, zobellia_4048, zobellia_2119, zobellia_472, zobellia_4116, zobellia_4742, zobellia_476, zobellia_2564, zobellia_4566, zobellia_1622, zobellia_474, zobellia_1581, zobellia_3008, zobellia_4055, zobellia_1523, zobellia_3544, zobellia_4709, zobellia_473, zobellia_2467, zobellia_1209, zobellia_4160, zobellia_4607, zobellia_523, zobellia_2950, zobellia_3955, zobellia_672, zobellia_673, zobellia_4235, zobellia_122, zobellia_836, zobellia_837